Phenylalanine metabolism in Helicobacter pylori PMSS1
Subsystem of 1431450.3 (emmamglass/PATHGENN), a genome-scale metabolic model of Helicobacter pylori PMSS1. It holds 6 reactions and 5 genes.
The model file names no subsystems; reactions are grouped by the subsystem or pathway that their identifiers have in BiGG, VMH, KEGG or MetaCyc, so a group may be only a fragment of its pathway.
The model names genes by KEGG entries, such as crx:CRECT_1183. These are probably homologs, not this organism's own genes.

- 2-Hydroxy-6-ketononatrienedioate + H2O → Oxopent-4-enoate + H+ + Fumarate in the cytosol. 2-hydroxy-6-ketononotrienedioate hydrolase (EC 3.7.1.-, 3.7.1.14), encoded by crx:CRECT_1183.
- Oxopent-4-enoate + H2O ⇌ 4-Hydroxy-2-oxovalerate in the cytosol. 2-oxopent-4-enoate hydratase (EC 4.2.1.80), encoded by ebw:BWG_0239.
- 2-Hydroxy-6-oxonona-2,4-diene-1,9-dioate + H2O → Succinate + H+ + Oxopent-4-enoate in the cytosol. 2-Hydroxy-6-Oxonona-2,4-Diene-1,9-Dioate Succinylhydrolase (EC 3.7.1.-, 3.7.1.14), encoded by crx:CRECT_1183.
- 2-Phenylacetamide + H2O + H+ ⇌ NH3 + PACT in the cytosol. 2-phenylacetamide amidohydrolase (EC 3.5.1.4), encoded by hpa:HPAG1_0296.
- PACT + ATP + CoA → Phenylacetyl-CoA + PPi + AMP + 2 H+ in the cytosol. Phenylacetate-Coa Ligase (EC 6.2.1.30), encoded by dwd:DSCW_47150.
- L-Glutamate + Phenylpyruvate ⇌ 2-Oxoglutarate + L-Phenylalanine in the cytosol. Phenylalanine Transaminase (EC 2.6.1.1, 2.6.1.5, 2.6.1.57), encoded by hpyb:HPOKI102_03655.

Genes: dwd:DSCW_47150, crx:CRECT_1183, hpa:HPAG1_0296, hpyb:HPOKI102_03655, ebw:BWG_0239